Organism: Saccharomyces cerevisiae S288C
Source: YMDB

Reactions of these enzymes among the pathway's metabolites:
1. PA(14:1(11Z)/14:1(11Z)) + Hydrogen Ion + Cytidine triphosphate => Pyrophosphate + CDP-DG(14:1(11Z)/14:1(11Z)); enzyme: Phosphatidate cytidylyltransferase (CDS1), Phosphatidate cytidylyltransferase, mitochondrial (TAM41)
2. CDP-DG(14:1(11Z)/14:1(11Z)) + Glycerol 3-phosphate => PGP(16:0/16:0) + Hydrogen Ion + Cytidine monophosphate; enzyme: CDP-diacylglycerol--glycerol-3-phosphate 3-phosphatidyltransferase (PGS1)
3. PGP(16:0/16:0) + water => phosphate + PG(16:0/16:0); enzyme: Phosphatidylglycerophosphatase GEP4, mitochondrial (GEP4)
4. PG(16:0/16:0) + CDP-DG(16:0/28:0) => Cytidine monophosphate + Hydrogen Ion + CL(14:1(11Z)/14:1(11Z)/16:0/28:0); enzyme: Cardiolipin synthase (CRD1)
5. CL(14:1(11Z)/14:1(11Z)/16:0/28:0) => 1-MLCL(0:0/16:0/16:0/16:0); enzyme: Cld1p (N1P9W4)
6. 2-MLCL(16:0/16:0/16:0/0:0) => CL(14:1(11Z)/14:1(11Z)/16:0/28:0); enzyme: Taz1p (N1NWI7)

Proteins:
Probable 1-acyl-sn-glycerol-3-phosphate acyltransferase (SLC1, YDL052C, P33333); Glycerol-3-phosphate O-acyltransferase 1 (GPT1, YBL011W, P32784); Glycerol-3-phosphate O-acyltransferase 2 (GPT2, YKR067W, P36148); Lysophospholipid acyltransferase (ALE1, YOR175C, Q08548); CDP-diacylglycerol--glycerol-3-phosphate 3-phosphatidyltransferase (PGS1, YCL004W, P25578); Phosphatidate cytidylyltransferase (CDS1, YBR029C, P38221); Cardiolipin synthase (CRD1, YDL142C, Q07560); Lipase 5 (TGL5, YOR081C, Q12043); Lipase 4 (TGL4, YKR089C, P36165); Phosphatidylglycerophosphatase GEP4, mitochondrial (GEP4, YHR100C, P38812); Taz1p (N1NWI7); Cld1p (N1P9W4); Mitochondrial distribution and morphology protein 35 (MDM35, YKL053C-A, O60200); Mitochondrial distribution and morphology protein 10 (MDM10, YAL010C, P18409); Maintenance of mitochondrial morphology protein 1 (MMM1, YLL006W, P41800); Mitochondrial distribution and morphology protein 34 (MDM34, YGL219C, P53083); Phosphatidate cytidylyltransferase, mitochondrial (TAM41, YGR046W, P53230); Protein UPS1, mitochondrial (UPS1, YLR193C, Q05776); Lysophosphatidic acid:oleoyl-CoA acyltransferase 1 (LOA1, YPR139C, Q06508); Mitochondrial distribution and morphology protein 12 (MDM12, YOL009C, Q92328)

Metabolites:
Coenzyme A; Glycerol 3-phosphate; Pyrophosphate; LPA(16:0/0:0); Cytidine triphosphate; Palmityl-CoA; Dihydroxyacetone phosphate; Cytidine monophosphate; NADPH; NADP; hexadec-2-enoyl-CoA; palmitoyl-CoA; hydron; water; phosphate; PA(16:0/16:1(9Z)); CL(14:1(11Z)/14:1(11Z)/16:0/28:0); 1-MLCL(0:0/16:0/16:0/16:0); 2-MLCL(16:0/16:0/16:0/0:0); CDP-DG(14:1(11Z)/14:1(11Z)); CDP-DG(16:0/28:0); PA(14:1(11Z)/14:1(11Z)); PGP(16:0/16:0); PG(16:0/16:0); Glycerone phosphate

Pathway: Cardiolipin Biosynthesis CL(14:1(11Z)/14:1(11Z)/16:0/28:0) (PW009405)